382_genome (pavan-kumar-s/community_modelling): L-glutamine biosynthesis III
Organism: an organism or community that the file does not name
22 reactions and 10 genes.

reaction | equation | compartment | EC | gene rule | PMID
rxn00151_c0: ATP:pyruvate,phosphate phosphotransferase | Phosphate + Pyruvate + ATP -> PPi + 2 H+ + AMP + Phosphoenolpyruvate | cytosol | 2.7.9.1 | - | -
rxn00251_c0: phosphate:oxaloacetate carboxy-lyase (adding phosphate;phosphoenolpyruvate-forming) | H2O + CO2 + Phosphoenolpyruvate -> Phosphate + H+ + Oxaloacetate | cytosol | 4.1.1.31 | NODE_1_2738444_2735796 | -
rxn00256_c0: acetyl-CoA:oxaloacetate C-acetyltransferase (thioester-hydrolysing) | H2O + Acetyl-CoA + Oxaloacetate -> H+ + CoA + Citrate | cytosol | 2.3.3.16, 2.3.3.1, 4.1.3.7 | NODE_1_3996750_3995470 or NODE_1_3654592_3655755 | -
rxn00973_c0: citrate hydroxymutase | Citrate <-> Isocitrate | cytosol | 4.2.1.3, 4.2.1.4 | (NODE_1_3422204_3424792 or NODE_2_492966_495638) and NODE_3_21858_23999 | -
rxn00198_c0: Isocitrate:NADP+ oxidoreductase (decarboxylating) | NADP + Isocitrate -> CO2 + 2-Oxoglutarate + NADPH | cytosol | 1.1.1.42 | NODE_2_303293_304531 | -
rxn05760_c0: L-Glutamate:ferredoxin oxidoreductase (transaminating) | 2 H+ + 2-Oxoglutarate + L-Glutamine + 2 Reducedferredoxin -> 2 L-Glutamate + 2 Oxidizedferredoxin | cytosol | 1.4.7.1 | NODE_1_1899653_1904110 | -
rxn00187_c0: L-Glutamate:ammonia ligase (ADP-forming) | NH3 + ATP + L-Glutamate -> Phosphate + H+ + ADP + L-Glutamine | cytosol | 6.3.1.2 | NODE_1_2639218_2637812 | -
rxn00505_c0: Isocitrate:NAD+ oxidoreductase (decarboxylating) | NAD + Isocitrate -> CO2 + NADH + 2-Oxoglutarate | cytosol | 1.1.1.87, 1.1.1.286 | NODE_1_3368821_3367751 | -
rxn01387_c0: Isocitrate:NADP+ oxidoreductase (decarboxylating) | NADP + Isocitrate <-> H+ + NADPH + Oxalosuccinate | cytosol | 1.1.1.42 | NODE_2_303293_304531 | -
rxn00199_c0: oxalosuccinate carboxy-lyase (2-oxoglutarate-forming) | H+ + Oxalosuccinate -> CO2 + 2-Oxoglutarate | cytosol | 1.1.1.42 | NODE_2_303293_304531 | -
rxn15278_c0: Isocitrate:NADP+ oxidoreductase | NADP + D-threo-Isocitric acid <-> H+ + NADPH + Oxalosuccinate | cytosol | 1.1.1.42 | NODE_2_303293_304531 | -
rxn15279_c0: Isocitrate:NADP+ oxidoreductase | NADP + D-erythro-Isocitric acid <-> H+ + NADPH + Oxalosuccinate | cytosol | 1.1.1.42 | NODE_2_303293_304531 | -
rxn01388_c0: isocitrate hydro-lyase (cis-aconitate-forming) | Isocitrate <-> H2O + cis-Aconitate | cytosol | 4.2.1.3, 4.2.1.4 | (NODE_1_3422204_3424792 or NODE_2_492966_495638) and NODE_3_21858_23999 | -
rxn00974_c0: citrate hydro-lyase (cis-aconitate-forming) | Citrate <-> H2O + cis-Aconitate | cytosol | 4.2.1.3, 4.2.1.4 | (NODE_1_3422204_3424792 or NODE_2_492966_495638) and NODE_3_21858_23999 | -
rxn15280_c0: isocitrate hydro-lyase (cis-aconitate-forming) | D-threo-Isocitric acid <-> H2O + cis-Aconitate | cytosol | 4.2.1.3, 4.2.1.4 | (NODE_1_3422204_3424792 or NODE_2_492966_495638) and NODE_3_21858_23999 | -
rxn15281_c0: isocitrate hydro-lyase (cis-aconitate-forming) | D-erythro-Isocitric acid <-> H2O + cis-Aconitate | cytosol | 4.2.1.3, 4.2.1.4 | (NODE_1_3422204_3424792 or NODE_2_492966_495638) and NODE_3_21858_23999 | -
rxn15171_c0: citrate hydroxymutase | Citrate <-> D-threo-Isocitric acid | cytosol | 4.2.1.3, 4.2.1.4 | (NODE_1_3422204_3424792 or NODE_2_492966_495638) and NODE_3_21858_23999 | -
rxn15022_c0: Isocitrate:NADP+ oxidoreductase (decarboxylating) | NADP + D-threo-Isocitric acid -> CO2 + 2-Oxoglutarate + NADPH | cytosol | 1.1.1.42 | NODE_2_303293_304531 | -
rxn15172_c0: citrate hydroxymutase | Citrate <-> D-erythro-Isocitric acid | cytosol | 4.2.1.3, 4.2.1.4 | (NODE_1_3422204_3424792 or NODE_2_492966_495638) and NODE_3_21858_23999 | -
rxn15023_c0: Isocitrate:NADP+ oxidoreductase (decarboxylating) | NADP + D-erythro-Isocitric acid -> CO2 + 2-Oxoglutarate + NADPH | cytosol | 1.1.1.42 | NODE_2_303293_304531 | -
rxn31278_c0: glutamine synthetase, putative | NH3 + ATP + Undecaprenyl-diphospho-N-acetylmuramoyl-(N-acetylglucosamine)-L-alanyl-D-glutamyl-L-lysyl-D-alanyl-D-alanine -> Phosphate + H+ + ADP + Undecaprenyl-diphospho-N-acetylmuramoyl-(N-acetylglucosamine)-L-alanyl-D-glutaminyl-L-lysyl-D-alanyl-D-alanine | cytosol | 6.3.1.2 | NODE_1_2639218_2637812 | -
rxn31279_c0: glutamine synthetase, putative | NH3 + ATP + Undecaprenyl-diphospho-N-acetylmuramoyl--N-acetylglucosamine-L-ala-D-glu-meso-2-6-diaminopimeloyl-D-ala-D-ala -> Phosphate + H+ + ADP + Undecaprenyl-diphospho-N-acetylmuramoyl-(N-acetylglucosamine)-L-alanyl-D-glutaminyl-meso-2,6-diaminopimeloyl-D-alanyl-D-alanine | cytosol | 6.3.1.2 | NODE_1_2639218_2637812 | -

Genes: NODE_1_2639218_2637812, NODE_2_303293_304531, NODE_1_2738444_2735796, NODE_1_3996750_3995470, NODE_1_3654592_3655755, NODE_1_3368821_3367751, NODE_1_3422204_3424792, NODE_2_492966_495638, NODE_3_21858_23999, NODE_1_1899653_1904110